One subsystem of 1950516.0 (lanl/friendlyNets), a genome-scale metabolic model of Bacteroidales bacterium UBA3764: 13 reactions and 12 genes.
The model file names no subsystems; reactions are grouped by the subsystem or pathway that their identifiers have in BiGG, VMH, KEGG or MetaCyc, so a group may be only a fragment of its pathway.

- UDP-glucose + H2O + 2 NAD ⇌ UDPglucuronate + 2 NADH + 3 H+ in the cytosol. UDP-glucose:NAD+ 6-oxidoreductase (EC 1.1.1.22), encoded by MDA3822445.1 or MDA3821764.1.
- D-Ribulose + ATP → ADP + H+ + D-Ribulose5-phosphate in the cytosol. ATP:D-ribulose 5-phosphotransferase (EC 2.7.1.16, 2.7.1.47), encoded by MDA3823622.1.
- 5-Dehydro-4-deoxy-D-glucuronate ⇌ 2,5-Diketo-3-deoxy-D-gluconate in the cytosol. 5-Dehydro-4-deoxy-D-glucuronate ketol-isomerase (EC 5.3.1.17), encoded by MDA3823512.1.
- 2-keto-3-deoxygluconate + NAD ⇌ NADH + H+ + 2,5-Diketo-3-deoxy-D-gluconate in the cytosol. 2-Dehydro-3-deoxy-D-gluconate:NAD+ 5-oxidoreductase (EC 1.1.1.125, 1.1.1.127), encoded by MDA3824285.1.
- L-Arabinose ⇌ L-Ribulose in the cytosol. L-Arabinose aldose-ketose-isomerase (EC 5.3.1.4), encoded by MDA3823620.1.
- ATP + L-Ribulose → ADP + H+ + L-ribulose-5-phosphate in the cytosol. ATP:L-ribulose 5-phosphotransferase (EC 2.7.1.16), encoded by MDA3823622.1.
- L-ribulose-5-phosphate ⇌ D-Xylulose5-phosphate in the cytosol. L-ribulose-5-phosphate 4-epimerase (EC 5.1.3.4), encoded by MDA3823621.1.
- D-Galacturonate ⇌ D-Tagaturonate in the cytosol. D-Galacturonate aldose-ketose-isomerase (EC 5.3.1.12), encoded by MDA3822598.1.
- galacturonate ⇌ D-Tagaturonate in the cytosol. D-Galacturonate aldose-ketose-isomerase (EC 5.3.1.12), encoded by MDA3822598.1.
- L-Lyxulose + ATP → L-Xylulose 1-phosphate + ADP + H+ in the cytosol. ATP:L-xylulose 1-phosphotransferase (EC 2.7.1.5), encoded by MDA3823404.1.
- D-Mannonate + NAD ⇌ D-Fructuronate + NADH + H+ in the cytosol. D-Mannonate:NAD+ 5-oxidoreductase (EC 1.1.1.57), encoded by MDA3822601.1 or MDA3823148.1.
- Glucuronate ⇌ D-Fructuronate in the cytosol. D-glucuronate aldose-ketose-isomerase (EC 5.3.1.12), encoded by MDA3822598.1.
- L-Lyxulose ⇌ L-Lyxose in the cytosol. L-lyxose aldose-ketose-isomerase (EC 5.3.1.-), encoded by MDA3823335.1.

Genes: MDA3822445.1, MDA3821764.1, MDA3823621.1, MDA3823622.1, MDA3823512.1, MDA3823620.1, MDA3824285.1, MDA3822598.1, MDA3823404.1, MDA3822601.1, MDA3823148.1, MDA3823335.1

Subsystem: Pentose and glucuronate interconversions